Pathway: Biosynthesis of cofactors - Streptomyces griseorubiginosus (part 1 of 2)
KEGG pathway sge01240
Organism: Streptomyces griseorubiginosus (Prokaryotes > Bacteria > Actinomycetota > Streptomyces)
Projected from a reference pathway through KEGG orthologs, so not all of it need apply to this organism.
Class: Pathway map

Cobalamin biosynthesis, cobyrinate a,c-diamide => cobalamin (module M00122, complete in this genome)
(1) Cob(II)yrinate a,c diamide => Adenosyl cobyrinate a,c diamide. 2 ATP + 2 Cob(II)yrinate a,c diamide + [Reduced NADPH---hemoprotein reductase] <=> 2 Triphosphate + 2 Adenosyl cobyrinate a,c diamide + [Oxidized NADPH---hemoprotein reductase] (R12184, EC 2.5.1.17). Catalysed by cob(I)alamin adenosyltransferase: DWG14_02762; cob(I)alamin adenosyltransferase: cobO (DWG14_06556).
(2) Adenosyl cobyrinate a,c diamide => Adenosyl cobyrinate hexaamide. Adenosyl cobyrinate a,c diamide + 4 L-Glutamine + 4 ATP + 4 H2O <=> Adenosyl cobyrinate hexaamide + 4 L-Glutamate + 4 Orthophosphate + 4 ADP (R05225, EC 6.3.5.10). Catalysed by adenosylcobyric acid synthase: cobQ (DWG14_06559).
(3) Adenosyl cobyrinate hexaamide => Adenosyl cobinamide. ATP + Adenosyl cobyrinate hexaamide + (R)-1-Aminopropan-2-ol <=> ADP + Orthophosphate + Adenosyl cobinamide (R07302, EC 6.3.1.10). Catalysed by adenosylcobinamide-phosphate synthase: cobD_2 (DWG14_06560).
(4) Adenosyl cobinamide => Adenosyl cobinamide phosphate. Adenosyl cobinamide + ATP <=> Adenosyl cobinamide phosphate + ADP (R05221, EC 2.7.1.156). Catalysed by adenosylcobinamide kinase / adenosylcobinamide-phosphate guanylyltransferase: cobU (DWG14_06158). Alternatively: Adenosyl cobinamide + GTP <=> Adenosyl cobinamide phosphate + GDP (R06558, EC 2.7.1.156). Catalysed by adenosylcobinamide kinase / adenosylcobinamide-phosphate guanylyltransferase: cobU.
- Alternative to steps 3-4: Adenosyl cobyrinate hexaamide => Adenosyl cobinamide phosphate. Adenosyl cobyrinate hexaamide + D-1-Aminopropan-2-ol O-phosphate + ATP <=> Adenosyl cobinamide phosphate + ADP + Orthophosphate (R06529, EC 6.3.1.10). Catalysed by adenosylcobinamide-phosphate synthase: cobD_2.
(5) Adenosyl cobinamide phosphate => Adenosine-GDP-cobinamide. Adenosyl cobinamide phosphate + GTP <=> Adenosine-GDP-cobinamide + Diphosphate (R05222, EC 2.7.7.62). Catalysed by adenosylcobinamide kinase / adenosylcobinamide-phosphate guanylyltransferase: cobU.
(6) New starting compound: Dimethylbenzimidazole => N1-(5-Phospho-alpha-D-ribosyl)-5,6-dimethylbenzimidazole. Nicotinate D-ribonucleotide + Dimethylbenzimidazole <=> Nicotinate + N1-(5-Phospho-alpha-D-ribosyl)-5,6-dimethylbenzimidazole + H+ (R04148, EC 2.4.2.21). Catalysed by nicotinate-nucleotide--dimethylbenzimidazole phosphoribosyltransferase: cobT_1 (DWG14_06156), cobT_2 (DWG14_06931).
(7) N1-(5-Phospho-alpha-D-ribosyl)-5,6-dimethylbenzimidazole => alpha-Ribazole. N1-(5-Phospho-alpha-D-ribosyl)-5,6-dimethylbenzimidazole + H2O <=> alpha-Ribazole + Orthophosphate (R04594, EC 3.1.3.73). Catalysed by ribonuclease H / adenosylcobalamin/alpha-ribazole phosphatase: pspA_3 (DWG14_05999).
(8) Adenosine-GDP-cobinamide + alpha-Ribazole => Cobamide coenzyme. Cobamide coenzyme + GMP <=> Adenosine-GDP-cobinamide + alpha-Ribazole (R05223, EC 2.7.8.26). Catalysed by adenosylcobinamide-GDP ribazoletransferase: cobS (DWG14_06152).

Heme biosynthesis, bacteria, glutamyl-tRNA => coproporphyrin III => heme (module M00926, complete in this genome)
(1) L-Glutamyl-tRNA(Glu) => (S)-4-Amino-5-oxopentanoate. L-Glutamyl-tRNA(Glu) + NADPH + H+ <=> (S)-4-Amino-5-oxopentanoate + tRNA(Glu) + NADP+ (R04109, EC 1.2.1.70). Catalysed by glutamyl-tRNA reductase: hemA_1 (DWG14_03702).
(2) (S)-4-Amino-5-oxopentanoate => 5-Aminolevulinate. 5-Aminolevulinate <=> (S)-4-Amino-5-oxopentanoate (R02272, EC 5.4.3.8). Catalysed by glutamate-1-semialdehyde 2,1-aminomutase: kat (DWG14_01263), hemL (DWG14_03620).
(3) 5-Aminolevulinate => Porphobilinogen. 2 5-Aminolevulinate <=> Porphobilinogen + 2 H2O (R00036, EC 4.2.1.24). Catalysed by porphobilinogen synthase: hemB (DWG14_03699).
(4) Porphobilinogen => Hydroxymethylbilane. 4 Porphobilinogen + H2O <=> Hydroxymethylbilane + 4 Ammonia (R00084, EC 2.5.1.61). Catalysed by hydroxymethylbilane synthase: hemC_1 (DWG14_03701), hemC_2 (DWG14_07970).
(5) Hydroxymethylbilane => Uroporphyrinogen III. Hydroxymethylbilane <=> Uroporphyrinogen III + H2O (R03165, EC 4.2.1.75). Catalysed by uroporphyrinogen-III synthase: DWG14_05150; uroporphyrinogen III methyltransferase / synthase: nasF (DWG14_03700).
(6) Uroporphyrinogen III => Coproporphyrinogen III. Uroporphyrinogen III <=> Coproporphyrinogen III + 4 CO2 (R03197, EC 4.1.1.37). Catalysed by uroporphyrinogen decarboxylase: hemE (DWG14_02085).
(7) Coproporphyrinogen III => Coproporphyrin III. Coproporphyrinogen III + 3 Oxygen <=> Coproporphyrin III + 3 Hydrogen peroxide (R04178, EC 1.3.3.15). Catalysed by protoporphyrinogen/coproporphyrinogen III oxidase: hemY (DWG14_02080).
(8) Coproporphyrin III => Fe-coproporphyrin III. Fe-coproporphyrin III + 2 H+ <=> Coproporphyrin III + Fe2+ (R11329, EC 4.99.1.9). Catalysed by protoporphyrin/coproporphyrin ferrochelatase: hemH (DWG14_02183).
(9) Fe-coproporphyrin III => Heme. Fe-coproporphyrin III + 2 Hydrogen peroxide <=> Heme + 2 CO2 + 4 H2O (R11522, EC 1.3.98.5). Catalysed by hydrogen peroxide-dependent heme synthase: DWG14_02079.

Siroheme biosynthesis, glutamyl-tRNA => siroheme (module M00846, complete in this genome)
(1) L-Glutamyl-tRNA(Glu) => (S)-4-Amino-5-oxopentanoate. Reaction R04109 (hemA_1), as in step 1 of module M00926.
(2) (S)-4-Amino-5-oxopentanoate => 5-Aminolevulinate. Reaction R02272 (kat, hemL), as in step 2 of module M00926.
(3) 5-Aminolevulinate => Porphobilinogen. Reaction R00036 (hemB), as in step 3 of module M00926.
(4) Porphobilinogen => Hydroxymethylbilane. Reaction R00084 (hemC_1, hemC_2), as in step 4 of module M00926.
(5) Hydroxymethylbilane => Uroporphyrinogen III. Reaction R03165 (DWG14_05150, nasF), as in step 5 of module M00926.
(6) Uroporphyrinogen III => Precorrin 2. 2 S-Adenosyl-L-methionine + Uroporphyrinogen III <=> 2 S-Adenosyl-L-homocysteine + Precorrin 2 (R03194, EC 2.1.1.107). Catalysed by uroporphyrin-III C-methyltransferase / precorrin-2 dehydrogenase / sirohydrochlorin ferrochelatase: cysG (DWG14_06932); uroporphyrinogen III methyltransferase / synthase: nasF.
(7) Precorrin 2 => Sirohydrochlorin. Precorrin 2 + NAD+ <=> Sirohydrochlorin + NADH + H+ (R03947, EC 1.3.1.76). Catalysed by uroporphyrin-III C-methyltransferase / precorrin-2 dehydrogenase / sirohydrochlorin ferrochelatase: cysG.
(8) Sirohydrochlorin => Siroheme. Siroheme + 2 H+ <=> Fe2+ + Sirohydrochlorin (R02864, EC 4.99.1.4). Catalysed by uroporphyrin-III C-methyltransferase / precorrin-2 dehydrogenase / sirohydrochlorin ferrochelatase: cysG.

Menaquinone biosynthesis, futalosine pathway (module M00930, complete in this genome)
(1) Chorismate => 3-[(1-Carboxyvinyl)oxy]benzoate. Chorismate <=> 3-[(1-Carboxyvinyl)oxy]benzoate + H2O (R10666, EC 4.2.1.151). Catalysed by chorismate dehydratase: mqnA (DWG14_03580).
(2) 3-[(1-Carboxyvinyl)oxy]benzoate => 6-Amino-6-deoxyfutalosine. S-Adenosyl-L-methionine + 3-[(1-Carboxyvinyl)oxy]benzoate + H2O <=> 6-Amino-6-deoxyfutalosine + L-Methionine + HCO3- (R10667, EC 2.5.1.120). Catalysed by aminodeoxyfutalosine synthase: mqnE (DWG14_03600).
(3) 6-Amino-6-deoxyfutalosine => Futalosine. 6-Amino-6-deoxyfutalosine + H2O <=> Futalosine + Ammonia (R10695, EC 3.5.4.40). Catalysed by aminodeoxyfutalosine deaminase: add2 (DWG14_02405).
(4) Futalosine => Dehypoxanthine futalosine. Futalosine + H2O <=> Dehypoxanthine futalosine + Hypoxanthine (R08587, EC 3.2.2.26). Catalysed by futalosine hydrolase: mqnB (DWG14_04696).
(5) Dehypoxanthine futalosine => Cyclic dehypoxanthine futalosine. Dehypoxanthine futalosine + S-Adenosyl-L-methionine <=> Cyclic dehypoxanthine futalosine + 5'-Deoxyadenosine + L-Methionine (R08588, EC 1.21.98.1). Catalysed by cyclic dehypoxanthinyl futalosine synthase: mqnC (DWG14_03577).
(6) Cyclic dehypoxanthine futalosine => 1,4-Dihydroxy-6-naphthoate. Cyclic dehypoxanthine futalosine <=> 1,4-Dihydroxy-6-naphthoate + Glycerone (R08589, EC 4.1.99.29). Catalysed by 5,8-dihydroxy-2-naphthoate synthase: mqnD (DWG14_04695).

Pyrimidine ribonucleotide biosynthesis, UMP => UDP/UTP,CDP/CTP (module M00052, complete in this genome)
(1) UMP <=> UDP. ATP + UMP <=> ADP + UDP (R00158, EC 2.7.4.22). Catalysed by uridylate kinase: pyrH (DWG14_02444).
(2) UDP <=> UTP. ATP + UDP <=> ADP + UTP (R00156, EC 2.7.4.6). Catalysed by nucleoside-diphosphate kinase: ndkA (DWG14_05549).
(3) UTP => CTP. ATP + UTP + Ammonia <=> ADP + Orthophosphate + CTP (R00571, EC 6.3.4.2). Catalysed by CTP synthase: pyrG (DWG14_06646). Alternatively: ATP + UTP + L-Glutamine + H2O <=> ADP + Orthophosphate + CTP + L-Glutamate (R00573, EC 6.3.4.2). Catalysed by CTP synthase: pyrG.
(4) CTP <=> CDP. ATP + CDP <=> ADP + CTP (R00570, EC 2.7.4.6). Catalysed by nucleoside-diphosphate kinase: ndkA.

NAD biosynthesis, aspartate => quinolinate => NAD (module M00115, complete in this genome)
(1) L-Aspartate => Iminoaspartate. L-Aspartate + Oxygen <=> Iminoaspartate + Hydrogen peroxide (R00481, EC 1.4.3.16). Catalysed by L-aspartate oxidase: nadB_2 (DWG14_03761).
(2) Iminoaspartate => Quinolinate. Quinolinate + 2 H2O + Orthophosphate <=> Iminoaspartate + Glycerone phosphate (R04292, EC 2.5.1.72). Catalysed by quinolinate synthase: nadA (DWG14_06169).
(3) Quinolinate => Nicotinate D-ribonucleotide. Nicotinate D-ribonucleotide + Diphosphate + CO2 <=> Quinolinate + 5-Phospho-alpha-D-ribose 1-diphosphate (R03348, EC 2.4.2.19). Catalysed by nicotinate-nucleotide pyrophosphorylase (carboxylating): nadC (DWG14_03760).
(4) Nicotinate D-ribonucleotide => Deamino-NAD+. ATP + Nicotinate D-ribonucleotide <=> Diphosphate + Deamino-NAD+ (R03005, EC 2.7.7.18). Catalysed by nicotinate-nucleotide adenylyltransferase: nadD (DWG14_05598).
(5) Deamino-NAD+ => NAD+. ATP + Deamino-NAD+ + L-Glutamine + H2O <=> AMP + Diphosphate + NAD+ + L-Glutamate (R00257, EC 6.3.5.1). Catalysed by NAD+ synthase (glutamine-hydrolysing): nadE (DWG14_06072).

Pantothenate biosynthesis, valine/L-aspartate => pantothenate (module M00119, complete in this genome)
(1) L-Valine <=> 3-Methyl-2-oxobutanoic acid. L-Valine + 2-Oxoglutarate <=> 3-Methyl-2-oxobutanoic acid + L-Glutamate (R01214, EC 2.6.1.42). Catalysed by branched-chain amino acid aminotransferase: ilvE_1 (DWG14_02543), ilvE_2 (DWG14_06945).
(2) 3-Methyl-2-oxobutanoic acid => 2-Dehydropantoate. 5,10-Methylenetetrahydrofolate + 3-Methyl-2-oxobutanoic acid + H2O <=> Tetrahydrofolate + 2-Dehydropantoate (R01226, EC 2.1.2.11). Catalysed by 3-methyl-2-oxobutanoate hydroxymethyltransferase: panB (DWG14_06070).
(3) 2-Dehydropantoate => (R)-Pantoate. (R)-Pantoate + NADP+ <=> 2-Dehydropantoate + NADPH + H+ (R02472, EC 1.1.1.169). Catalysed by 2-dehydropantoate 2-reductase: DWG14_01622, DWG14_01982.
(4) New starting compound: L-Aspartate => beta-Alanine. L-Aspartate <=> beta-Alanine + CO2 (R00489, EC 4.1.1.11). Catalysed by aspartate 1-decarboxylase: panD (DWG14_01211).
(5) (R)-Pantoate + beta-Alanine => Pantothenate. ATP + (R)-Pantoate + beta-Alanine <=> AMP + Diphosphate + Pantothenate (R02473, EC 6.3.2.1). Catalysed by pantoate--beta-alanine ligase: panC (DWG14_03762).

Coenzyme A biosynthesis, pantothenate => CoA (module M00120, complete in this genome)
(1) Pantothenate => D-4'-Phosphopantothenate. ATP + Pantothenate <=> ADP + D-4'-Phosphopantothenate (R03018, EC 2.7.1.33). Catalysed by type I pantothenate kinase: coaA (DWG14_03409); type III pantothenate kinase: coaX (DWG14_03759).
(2) D-4'-Phosphopantothenate => (R)-4'-Phosphopantothenoyl-L-cysteine. CTP + D-4'-Phosphopantothenate + L-Cysteine <=> CMP + Diphosphate + (R)-4'-Phosphopantothenoyl-L-cysteine (R04231, EC 6.3.2.5). Catalysed by phosphopantothenoylcysteine decarboxylase / phosphopantothenate---cysteine ligase: coaBC (DWG14_07021).
(3) (R)-4'-Phosphopantothenoyl-L-cysteine => Pantetheine 4'-phosphate. (R)-4'-Phosphopantothenoyl-L-cysteine <=> Pantetheine 4'-phosphate + CO2 (R03269, EC 4.1.1.36). Catalysed by phosphopantothenoylcysteine decarboxylase / phosphopantothenate---cysteine ligase: coaBC.
(4) Pantetheine 4'-phosphate => Dephospho-CoA. ATP + Pantetheine 4'-phosphate <=> Diphosphate + Dephospho-CoA (R03035, EC 2.7.7.3). Catalysed by pantetheine-phosphate adenylyltransferase: coaD (DWG14_02486).
(5) Dephospho-CoA => CoA. ATP + Dephospho-CoA <=> ADP + CoA (R00130, EC 2.7.1.24). Catalysed by dephospho-CoA kinase: coaE (DWG14_06363).

Biotin biosynthesis, pimeloyl-ACP/CoA => biotin (module M00123, complete in this genome)
(1) Pimeloyl-[acyl-carrier protein] => 8-Amino-7-oxononanoate. Pimeloyl-[acyl-carrier protein] + L-Alanine <=> 8-Amino-7-oxononanoate + Acyl-carrier protein + CO2 (R10124, EC 2.3.1.47). Catalysed by 8-amino-7-oxononanoate synthase: bioF (DWG14_07233).
(2) New starting compound: Pimeloyl-CoA => 8-Amino-7-oxononanoate. Pimeloyl-CoA + L-Alanine <=> 8-Amino-7-oxononanoate + CoA + CO2 (R03210, EC 2.3.1.47). Catalysed by 8-amino-7-oxononanoate synthase: bioF.
(3) 8-Amino-7-oxononanoate => 7,8-Diaminononanoate. S-Adenosyl-L-methionine + 8-Amino-7-oxononanoate <=> S-Adenosyl-4-methylthio-2-oxobutanoate + 7,8-Diaminononanoate (R03231, EC 2.6.1.62). Catalysed by adenosylmethionine---8-amino-7-oxononanoate aminotransferase: bioA (DWG14_07231).
(4) 7,8-Diaminononanoate => Dethiobiotin. ATP + 7,8-Diaminononanoate + CO2 <=> ADP + Orthophosphate + Dethiobiotin (R03182, EC 6.3.3.3). Catalysed by dethiobiotin synthetase: bioD (DWG14_07230).
(5) Dethiobiotin => Biotin. Dethiobiotin + Sulfur donor + 2 S-Adenosyl-L-methionine + 2 e- + 2 H+ <=> Biotin + 2 L-Methionine + 2 5'-Deoxyadenosine (R01078, EC 2.8.1.6). Catalysed by biotin synthase: bioB (DWG14_07232).

Adenine ribonucleotide biosynthesis, IMP => ADP,ATP (module M00049, complete in this genome)
(1) IMP => N6-(1,2-Dicarboxyethyl)-AMP. GTP + IMP + L-Aspartate <=> GDP + Orthophosphate + N6-(1,2-Dicarboxyethyl)-AMP (R01135, EC 6.3.4.4). Catalysed by adenylosuccinate synthase: purA (DWG14_03933).
(2) N6-(1,2-Dicarboxyethyl)-AMP => AMP. N6-(1,2-Dicarboxyethyl)-AMP <=> Fumarate + AMP (R01083, EC 4.3.2.2). Catalysed by adenylosuccinate lyase: purB (DWG14_07216).
(3) AMP => ADP. ATP + AMP <=> 2 ADP (R00127, EC 2.7.4.3). Catalysed by adenylate kinase: adk (DWG14_03430).
(4) ADP => ATP. ATP + NDP <=> ADP + Nucleoside triphosphate (R00331, EC 2.7.4.6). Catalysed by nucleoside-diphosphate kinase: ndkA.

Lipoic acid biosynthesis, plants and bacteria, octanoyl-ACP => dihydrolipoyl-E2/H (module M00881, complete in this genome)
(1) Octanoyl-[acp] => [Lipoyl-carrier protein E2]-N6-octanoyl-L-lysine. Octanoyl-[acp] + Lipoyl-carrier protein E2 <=> [Lipoyl-carrier protein E2]-N6-octanoyl-L-lysine + Acyl-carrier protein (R12427, EC 2.3.1.181). Catalysed by lipoyl(octanoyl) transferase: lipB (DWG14_06133).
(2) [Lipoyl-carrier protein E2]-N6-octanoyl-L-lysine => Enzyme N6-(dihydrolipoyl)lysine. [Lipoyl-carrier protein E2]-N6-octanoyl-L-lysine + [Fe-S] cluster scaffold protein carrying a [4Fe-4S]2+ cluster + 2 S-Adenosyl-L-methionine + 2 Reduced [2Fe-2S] ferredoxin + 8 H+ <=> Enzyme N6-(dihydrolipoyl)lysine + [Fe-S] cluster scaffold protein + 2 Hydrogen sulfide + 4 Fe2+ + 2 L-Methionine + 2 5'-Deoxyadenosine + 2 Oxidized [2Fe-2S] ferredoxin (R12423, EC 2.8.1.8). Catalysed by lipoyl synthase: lipA (DWG14_06132).
(3) From the substrate of step 1: Octanoyl-[acp] => [Glycine cleavage system H]-N6-octanoyl-L-lysine. Octanoyl-[acp] + Glycine cleavage system H <=> [Glycine cleavage system H]-N6-octanoyl-L-lysine + Acyl-carrier protein (R12428, EC 2.3.1.181). Catalysed by lipoyl(octanoyl) transferase: lipB.
(4) [Glycine cleavage system H]-N6-octanoyl-L-lysine => Dihydrolipoylprotein. [Glycine cleavage system H]-N6-octanoyl-L-lysine + [Fe-S] cluster scaffold protein carrying a [4Fe-4S]2+ cluster + 2 S-Adenosyl-L-methionine + 2 Reduced [2Fe-2S] ferredoxin + 8 H+ <=> Dihydrolipoylprotein + [Fe-S] cluster scaffold protein + 2 Hydrogen sulfide + 4 Fe2+ + 2 L-Methionine + 2 5'-Deoxyadenosine + 2 Oxidized [2Fe-2S] ferredoxin (R12424, EC 2.8.1.8). Catalysed by lipoyl synthase: lipA.

Cobalamin biosynthesis, anaerobic, uroporphyrinogen III => sirohydrochlorin => cobyrinate a,c-diamide (module M00924, partly present)
(1) Uroporphyrinogen III => Precorrin 2. Reaction R03194 (cysG, nasF), as in step 6 of module M00846.
(2) Precorrin 2 => Sirohydrochlorin. Reaction R03947 (cysG), as in step 7 of module M00846.
(3) Sirohydrochlorin => Cobalt-sirohydrochlorin. Sirohydrochlorin + Cobalt ion <=> Cobalt-sirohydrochlorin + 2 H+ (R05807, EC 4.99.1.3). Catalysed by sirohydrochlorin cobaltochelatase: cbiX_3 (DWG14_06548).
(4) Cobalt-sirohydrochlorin => Cobalt-factor III. Cobalt-sirohydrochlorin + S-Adenosyl-L-methionine <=> Cobalt-factor III + S-Adenosyl-L-homocysteine (R05808, EC 2.1.1.151). Catalysed by precorrin-2/cobalt-factor-2 C20-methyltransferase: cobI (DWG14_06554).
(5) Cobalt-factor III => Cobalt-precorrin 4. S-Adenosyl-L-methionine + Cobalt-factor III + Reduced acceptor <=> S-Adenosyl-L-homocysteine + Cobalt-precorrin 4 + Acceptor (R11580, EC 2.1.1.272). Catalysed by cobalt-precorrin 5A hydrolase / cobalt-factor III methyltransferase / precorrin-3B C17-methyltransferase: cbiH (DWG14_06550).
(6) Cobalt-precorrin 4 => Cobalt-precorrin 5A. Cobalt-precorrin 4 + S-Adenosyl-L-methionine <=> Cobalt-precorrin 5A + S-Adenosyl-L-homocysteine (R05810, EC 2.1.1.271). Catalysed by precorrin-4/cobalt-precorrin-4 C11-methyltransferase: cbiF (DWG14_06552).
(7) Cobalt-precorrin 5A => Cobalt-precorrin 5B. Cobalt-precorrin 5A + H2O <=> Cobalt-precorrin 5B + Acetaldehyde (R07772, EC 3.7.1.12). Catalysed by cobalt-precorrin 5A hydrolase / cobalt-factor III methyltransferase / precorrin-3B C17-methyltransferase: cbiH.
(8) Cobalt-precorrin 5B => Cobalt-precorrin 6. Reaction R07773. No gene is listed for this step.
(9) Cobalt-precorrin 6 => Cobalt-dihydro-precorrin 6. Cobalt-precorrin 6 + NADH + H+ <=> Cobalt-dihydro-precorrin 6 + NAD+ (R05812, EC 1.3.1.106). Catalysed by precorrin-6A/cobalt-precorrin-6A reductase: cobK (DWG14_01354).
(10) Cobalt-dihydro-precorrin 6 => Cobalt-precorrin 7. Cobalt-dihydro-precorrin 6 + S-Adenosyl-L-methionine <=> Cobalt-precorrin 7 + S-Adenosyl-L-homocysteine + CO2 (R07774, EC 2.1.1.196). Catalysed by precorrin-6B C5,15-methyltransferase / cobalt-precorrin-6B C5,C15-methyltransferase: cbiET_1 (DWG14_06551), cbiET_2 (DWG14_06930).
(11) Cobalt-precorrin 7 => Cobalt-precorrin 8. Cobalt-precorrin 7 + S-Adenosyl-L-methionine <=> Cobalt-precorrin 8 + S-Adenosyl-L-homocysteine (R07775, EC 2.1.1.289). Catalysed by precorrin-6B C5,15-methyltransferase / cobalt-precorrin-6B C5,C15-methyltransferase: cbiET_1, cbiET_2.
(12) Cobalt-precorrin 8 <=> Cobyrinate (R05814, EC 5.4.99.60). Catalysed by precorrin-8X/cobalt-precorrin-8 methylmutase: cobH (DWG14_06549).
(13) Cobyrinate => Cob(II)yrinate a,c diamide. Cobyrinate + 2 L-Glutamine + 2 ATP + 2 H2O <=> Cob(II)yrinate a,c diamide + 2 L-Glutamate + 2 ADP + 2 Orthophosphate (R05815, EC 6.3.5.11). Catalysed by cobyrinic acid a,c-diamide synthase: cobB_3 (DWG14_06555).

Heme biosynthesis, plants and bacteria, glutamate => heme (module M00121, partly present)
(1) L-Glutamate => L-Glutamyl-tRNA(Glu). tRNA(Glu) + L-Glutamate + ATP <=> L-Glutamyl-tRNA(Glu) + Diphosphate + AMP (R05578, EC 6.1.1.17). Catalysed by glutamyl-tRNA synthetase: gltX (DWG14_02514).
(2) L-Glutamyl-tRNA(Glu) => (S)-4-Amino-5-oxopentanoate. Reaction R04109 (hemA_1), as in step 1 of module M00926.
(3) (S)-4-Amino-5-oxopentanoate => 5-Aminolevulinate. Reaction R02272 (kat, hemL), as in step 2 of module M00926.
(4) 5-Aminolevulinate => Porphobilinogen. Reaction R00036 (hemB), as in step 3 of module M00926.
(5) Porphobilinogen => Hydroxymethylbilane. Reaction R00084 (hemC_1, hemC_2), as in step 4 of module M00926.
(6) Hydroxymethylbilane => Uroporphyrinogen III. Reaction R03165 (DWG14_05150, nasF), as in step 5 of module M00926.
(7) Uroporphyrinogen III => Coproporphyrinogen III. Reaction R03197 (hemE), as in step 6 of module M00926.
(8) Coproporphyrinogen III => Protoporphyrinogen IX. Reaction R03220 or R06895. No gene is listed for this step.
(9) Protoporphyrinogen IX => Protoporphyrin. Protoporphyrinogen IX + 3 Oxygen <=> Protoporphyrin + 3 Hydrogen peroxide (R03222, EC 1.3.3.4). Catalysed by protoporphyrinogen/coproporphyrinogen III oxidase: hemY. Alternatively: Protoporphyrinogen IX + 3 Quinone <=> Protoporphyrin + 3 Hydroquinone (R09489, EC 1.3.5.3). Catalysed by menaquinone-dependent protoporphyrinogen oxidase: DWG14_00284.
(10) Protoporphyrin => Heme. Protoporphyrin + Fe2+ <=> Heme + 2 H+ (R00310, EC 4.98.1.1). Catalysed by protoporphyrin/coproporphyrin ferrochelatase: hemH.

Cobalamin biosynthesis, aerobic, uroporphyrinogen III => precorrin 2 => cobyrinate a,c-diamide (module M00925, partly present)
(1) Uroporphyrinogen III => Precorrin 2. Reaction R03194 (cysG, nasF), as in step 6 of module M00846.
(2) Precorrin 2 => Precorrin 3A. S-Adenosyl-L-methionine + Precorrin 2 <=> S-Adenosyl-L-homocysteine + Precorrin 3A + H+ (R03948, EC 2.1.1.130). Catalysed by precorrin-2/cobalt-factor-2 C20-methyltransferase: cobI.
(3) Precorrin 3A => Precorrin 3B. Reaction R05217. No gene is listed for this step.
(4) Precorrin 3B => Precorrin 4. S-Adenosyl-L-methionine + Precorrin 3B <=> S-Adenosyl-L-homocysteine + Precorrin 4 (R05180, EC 2.1.1.131). Catalysed by cobalt-precorrin 5A hydrolase / cobalt-factor III methyltransferase / precorrin-3B C17-methyltransferase: cbiH.
(5) Precorrin 4 => Precorrin 5. S-Adenosyl-L-methionine + Precorrin 4 <=> S-Adenosyl-L-homocysteine + Precorrin 5 (R05181, EC 2.1.1.133). Catalysed by precorrin-4/cobalt-precorrin-4 C11-methyltransferase: cbiF.
(6) Precorrin 5 => Precorrin 6X. Precorrin 6X + Acetate + S-Adenosyl-L-homocysteine <=> Precorrin 5 + S-Adenosyl-L-methionine + H2O (R05219, EC 2.1.1.152). Catalysed by precorrin-6A synthase: DWG14_01351.
(7) Precorrin 6X => Precorrin 6Y. Precorrin 6Y + NADP+ <=> Precorrin 6X + NADPH + H+ (R05150, EC 1.3.1.54). Catalysed by precorrin-6A/cobalt-precorrin-6A reductase: cobK.
(8) Precorrin 6Y => Precorrin 8X. 2 S-Adenosyl-L-methionine + Precorrin 6Y <=> 2 S-Adenosyl-L-homocysteine + Precorrin 8X + CO2 (R05149, EC 2.1.1.132). Catalysed by precorrin-6B C5,15-methyltransferase / cobalt-precorrin-6B C5,C15-methyltransferase: cbiET_1, cbiET_2.
(9) Precorrin 8X <=> Hydrogenobyrinate (R05177, EC 5.4.99.61). Catalysed by precorrin-8X/cobalt-precorrin-8 methylmutase: cobH.
(10) Hydrogenobyrinate => Hydrogenobyrinate a,c diamide. Hydrogenobyrinate + 2 L-Glutamine + 2 ATP + 2 H2O <=> Hydrogenobyrinate a,c diamide + 2 Orthophosphate + 2 L-Glutamate + 2 ADP (R05224, EC 6.3.5.9). Catalysed by cobyrinic acid a,c-diamide synthase: cobB_3.
(11) Hydrogenobyrinate a,c diamide => Cob(II)yrinate a,c diamide. Hydrogenobyrinate a,c diamide + Cobalt ion + ATP + H2O <=> Cob(II)yrinate a,c diamide + Orthophosphate + ADP + H+ (R05227, EC 6.6.1.2). Catalysed by cobaltochelatase CobN: cobN (DWG14_06558).

NAD biosynthesis, tryptophan => quinolinate => NAD (module M00912, partly present)
(1) L-Tryptophan => L-Formylkynurenine. L-Tryptophan + Oxygen <=> L-Formylkynurenine (R00678, EC 1.13.11.11, 1.13.11.52). Catalysed by tryptophan 2,3-dioxygenase: kynA (DWG14_03961); indoleamine 2,3-dioxygenase: DWG14_08250.
